One subsystem of faecalibacterium_taiwanense (brovolia/bacmodel), a genome-scale metabolic model of Faecalibacterium taiwanense: 38 reactions and 2 genes.

1. Succinyl-CoA:acetyl-CoA C-acyltransferase, EC 2.3.1.16, 2.3.1.9
   CoA + 3-Oxoadipyl-CoA -> Acetyl-CoA + Succinyl-CoA  (cytosol)
   Genes: scaffold2_size492260_286

2. acetyl-CoA:propanoyl-CoA 2-C-acetyltransferase, EC 2.3.1.16, 2.3.1.9
   Acetyl-CoA + Propionyl-CoA <-> CoA + 2-Methylacetoacetyl-CoA  (cytosol)
   Genes: scaffold2_size492260_286

3. butanoyl-CoA:acetyl-CoA C-butanoyltransferase, EC 2.3.1.16, 2.3.1.9
   Acetyl-CoA + Butyryl-CoA <-> CoA + 3-Oxohexanoyl-CoA  (cytosol)
   Genes: scaffold2_size492260_286

4. (S)-Hydroxyhexanoyl-CoA:NAD+ oxidoreductase, EC 1.1.1.35
   NAD + (S)-Hydroxyhexanoyl-CoA <-> H+ + NADH + 3-Oxohexanoyl-CoA  (cytosol)
   Genes: scaffold2_size492260_288

5. Octanoyl-CoA:acetyl-CoA C-acyltransferase, EC 2.3.1.16, 2.3.1.9
   Acetyl-CoA + Octanoyl-CoA <-> CoA + 3-Oxodecanoyl-CoA  (cytosol)
   Genes: scaffold2_size492260_286

6. (S)-Hydroxydecanoyl-CoA:NAD+ oxidoreductase, EC 1.1.1.35
   NAD + (S)-Hydroxydecanoyl-CoA <-> H+ + NADH + 3-Oxodecanoyl-CoA  (cytosol)
   Genes: scaffold2_size492260_288

7. myristoyl-CoA:acetylCoA C-myristoyltransferase, EC 2.3.1.16, 2.3.1.9
   Acetyl-CoA + Myristoyl-CoA <-> CoA + 3-Oxopalmitoyl-CoA  (cytosol)
   Genes: scaffold2_size492260_286

8. (S)-3-Hydroxyhexadecanoyl-CoA:NAD+ oxidoreductase, EC 1.1.1.35
   NAD + (S)-3-Hydroxyhexadecanoyl-CoA <-> H+ + NADH + 3-Oxopalmitoyl-CoA  (cytosol)
   Genes: scaffold2_size492260_288

9. Decanoyl-CoA:acetyl-CoA C-acyltransferase, EC 2.3.1.16, 2.3.1.9
   Acetyl-CoA + Decanoyl-CoA <-> CoA + 3-Oxododecanoyl-CoA  (cytosol)
   Genes: scaffold2_size492260_286

10. (S)-3-Hydroxydodecanoyl-CoA:NAD+ oxidoreductase, EC 1.1.1.35
   NAD + (S)-3-Hydroxydodecanoyl-CoA <-> H+ + NADH + 3-Oxododecanoyl-CoA  (cytosol)
   Genes: scaffold2_size492260_288

11. Hexanoyl-CoA:acetyl-CoA C-acyltransferase, EC 2.3.1.16, 2.3.1.9
   Acetyl-CoA + Hexanoyl-CoA <-> CoA + 3-Oxooctanoyl-CoA  (cytosol)
   Genes: scaffold2_size492260_286

12. (S)-Hydroxyoctanoyl-CoA:NAD+ oxidoreductase, EC 1.1.1.35
   NAD + (S)-Hydroxyoctanoyl-CoA <-> H+ + NADH + 3-Oxooctanoyl-CoA  (cytosol)
   Genes: scaffold2_size492260_288

13. rxn03796, EC 2.3.1.16, 2.3.1.9
   CoA + Benzoyl acetyl-CoA <-> H+ + Acetyl-CoA + Benzoyl-CoA  (cytosol)
   Genes: scaffold2_size492260_286

14. Acyl-CoA:acetyl-CoA C-acyltransferase, EC 2.3.1.16, 2.3.1.9
   Acetyl-CoA + Acyl-CoA <-> CoA + 3-Oxoacyl-CoA  (cytosol)
   Genes: scaffold2_size492260_286

15. (3S)-3-Hydroxyacyl-CoA:NAD+ oxidoreductase, EC 1.1.1.35
   NAD + (S)-3-Hydroxyacyl-CoA <-> H+ + NADH + 3-Oxoacyl-CoA  (cytosol)
   Genes: scaffold2_size492260_288

16. Lauroyl-CoA:acetyl-CoA C-acyltransferase, EC 2.3.1.16, 2.3.1.9
   Acetyl-CoA + Lauroyl-CoA <-> CoA + 3-Oxotetradecanoyl-CoA  (cytosol)
   Genes: scaffold2_size492260_286

17. (S)-3-Hydroxytetradecanoyl-CoA:NAD+ oxidoreductase, EC 1.1.1.35
   H+ + NADH + 3-Oxotetradecanoyl-CoA -> NAD + (S)-3-Hydroxytetradecanoyl-CoA  (cytosol)
   Genes: scaffold2_size492260_288

18. rxn07681, EC 2.3.1.16, 2.3.1.9
   Acetyl-CoA + OPC6-CoA <-> CoA + 3-Oxo-OPC8-CoA  (cytosol)
   Genes: scaffold2_size492260_286

19. rxn07680, EC 1.1.1.35
   NAD + 3-Hydroxy-OPC8-CoA <-> H+ + NADH + 3-Oxo-OPC8-CoA  (cytosol)
   Genes: scaffold2_size492260_288

20. rxn07685, EC 2.3.1.16, 2.3.1.9
   Acetyl-CoA + OPC4-CoA <-> CoA + 3-Oxo-OPC6-CoA  (cytosol)
   Genes: scaffold2_size492260_286

21. rxn07684, EC 1.1.1.35
   NAD + 3-Hydroxy-OPC6-CoA <-> H+ + NADH + 3-Oxo-OPC6-CoA  (cytosol)
   Genes: scaffold2_size492260_288

22. rxn07689, EC 2.3.1.16, 2.3.1.9
   Acetyl-CoA + (+)-7-Isojasmonic acid CoA <-> CoA + 3-Oxo-OPC4-CoA  (cytosol)
   Genes: scaffold2_size492260_286

23. rxn07688, EC 1.1.1.35
   NAD + 3-Hydroxy-OPC4-CoA <-> H+ + NADH + 3-Oxo-OPC4-CoA  (cytosol)
   Genes: scaffold2_size492260_288

24. rxn07727, EC 2.3.1.16, 2.3.1.9
   Acetyl-CoA + (4Z,7Z,10Z,13Z,16Z,19Z)-Docosahexaenoyl-CoA <-> CoA + (6Z,9Z,12Z,15Z,18Z,21Z)-3-Oxotetracosahexa-6,9,12,15,18,21-enoyl-CoA  (cytosol)
   Genes: scaffold2_size492260_286

25. rxn07743, EC 2.3.1.16, 2.3.1.9
   Acetyl-CoA + (4Z,7Z,10Z,13Z,16Z)-Docosapentaenoyl-CoA <-> CoA + (6Z,9Z,12Z,15Z,18Z)-3-Oxotetracosapenta-6,9,12,15,18-enoyl-CoA  (cytosol)
   Genes: scaffold2_size492260_286

26. 7-methyl-3-oxo-6-octenoyl-CoA:acetyl-CoA C-acyltransferase, EC 2.3.1.16, 2.3.1.9
   CoA + 7-Methyl-3-oxo-6-octenoyl-CoA <-> Acetyl-CoA + 5-Methylhex-4-enoyl-CoA  (cytosol)
   Genes: scaffold2_size492260_286

27. 3-methylcrotonyl-CoA:acetyl-CoA C-acyltransferase, EC 2.3.1.16, 2.3.1.9
   CoA + 5-Methyl-3-oxo-4-hexenoyl-CoA <-> H+ + Acetyl-CoA + Dimethylacryloyl-CoA  (cytosol)
   Genes: scaffold2_size492260_286

28. (S)-3-Hydroxybutanoyl-CoA:NAD+ oxidoreductase, EC 1.1.1.35
   NAD + (S)-3-Hydroxybutyryl-CoA <-> H+ + NADH + Acetoacetyl-CoA  (cytosol)
   Genes: scaffold2_size492260_288

29. 3alpha,7alpha,24-trihydroxy-5beta-cholestanoyl-CoA:NAD+ oxidoreductase, EC 1.1.1.35
   NAD + 3alpha,7alpha,24-Trihydroxy-5beta-cholestanoyl-CoA <-> H+ + NADH + 3alpha,7alpha-Dihydroxy-5beta-24-oxocholestanoyl-CoA  (cytosol)
   Genes: scaffold2_size492260_288

30. acetyl-CoA C-acyltransferase, putative / 3-ketoacyl-CoA thiolase, putative, EC 2.3.1.16, 2.3.1.9
   CoA + 3alpha,7alpha-Dihydroxy-5beta-24-oxocholestanoyl-CoA -> Propionyl-CoA + Chenodeoxyglycocholoyl-CoA  (cytosol)
   Genes: scaffold2_size492260_286

31. 3alpha,7alpha,12alpha,24-tetrahydroxy-5beta-cholestanoyl-CoA:NAD+ oxidoreductase, EC 1.1.1.35
   NAD + 3alpha,7alpha,12alpha,24-Tetrahydroxy-5beta-cholestanoyl-CoA <-> H+ + NADH + 3alpha,7alpha,12alpha-Trihydroxy-5beta-24-oxocholestanoyl-CoA  (cytosol)
   Genes: scaffold2_size492260_288

32. 3alpha,7alpha,12alpha,24-tetrahydroxy-5beta-cholestanoyl-CoA:NAD+ oxidoreductase, EC 1.1.1.35
   NAD + (24R,25R)-3alpha,7alpha,12alpha,24-Tetrahydroxy-5beta-cholestan-26- oyl-CoA <-> H+ + NADH + 3alpha,7alpha,12alpha-Trihydroxy-5beta-24-oxocholestanoyl-CoA  (cytosol)
   Genes: scaffold2_size492260_288

33. (3S)-3-Hydroxyacyl-CoA:NAD+ oxidoreductase, EC 1.1.1.35
   NAD + (Hydroxymethylphenyl)succinyl-CoA <-> H+ + NADH + Benzoylsuccinyl-CoA  (cytosol)
   Genes: scaffold2_size492260_288

34. (S)-3-hydroxyacyl-CoA:NAD+ oxidoreductase, EC 1.1.1.35
   H+ + NADH + 3-Oxoadipyl-CoA -> NAD + (3S)-3-Hydroxyadipyl-CoA  (cytosol)
   Genes: scaffold2_size492260_288

35. 3-hydroxy-5-methylhex-4-enoyl-CoA:NAD+ oxidoreductase, EC 1.1.1.35
   NAD + 3-Hydroxy-5-methylhex-4-enoyl-CoA <-> H+ + NADH + 5-Methyl-3-oxo-4-hexenoyl-CoA  (cytosol)
   Genes: scaffold2_size492260_288

36. 3-hydroxyacyl-CoA dehydrogenase (3-oxooctadecanoyl-CoA), EC 1.1.1.35
   NAD + (S)-3-Hydroxyoctadecanoyl-CoA -> H+ + NADH + 3-Oxostearoyl-CoA  (cytosol)
   Genes: scaffold2_size492260_288

37. 3-ketoacyl-CoA thiolase, EC 2.3.1.16, 2.3.1.9
   CoA + 3-Oxostearoyl-CoA -> H+ + Acetyl-CoA + Palmitoyl-CoA  (cytosol)
   Genes: scaffold2_size492260_286

38. 3-Hydroxy-2-methylpropanoate:NAD+ oxidoreductase, EC 1.1.1.35
   NAD + (2R)-3-hydroxy-2-methylpropanoate <-> H+ + NADH + (2S)-2-methyl-3-oxopropanoate  (cytosol)
   Genes: scaffold2_size492260_288

Genes: scaffold2_size492260_286, scaffold2_size492260_288

Subsystem: cholesterol degradation to androstenedione I (cholesterol oxidase)